SRR9205715.asm1 (Gibbons-Lab/2021_microbiome_course_data): Threonine and Lysine Metabolism
Organism: an organism or community that the file does not name
15 reactions and 22 genes.
The model file names no subsystems; reactions are grouped by the subsystem or pathway that their identifiers have in BiGG, VMH, KEGG or MetaCyc, so a group may be only a fragment of its pathway.

reaction | equation | compartment | EC | gene rule | PMID
ASPK: Aspartate kinase | L-Aspartate + ATP ⇌ 4-Phospho-L-aspartate + ADP | cytosol | 2.7.2.4 | k141_134_6 or k141_68_20 | -
ASAD: Aspartate-semialdehyde dehydrogenase | L-Aspartate 4-semialdehyde + NADP+ + Phosphate ⇌ 4-Phospho-L-aspartate + H+ + NADPH | cytosol | 1.2.1.11 | k141_155_285 | -
ATHRDHr: L-allo-threonine dehydrogenase | L-Allo-threonine + NADP+ ⇌ L-2-Amino-3-oxobutanoate + H+ + NADPH | cytosol | 1.1.1.381 | k141_14_31 | -
HSDy: Homoserine dehydrogenase (NADPH) | L-Homoserine + NADP+ ⇌ L-Aspartate 4-semialdehyde + H+ + NADPH | cytosol | 1.1.1.3 | k141_134_6 | -
DHDPS: Dihydrodipicolinate synthase | L-Aspartate 4-semialdehyde + Pyruvate → 2,3-Dihydrodipicolinate + 2 H2O + H+ | cytosol | - | k141_45_2 | -
DHDPRy: Dihydrodipicolinate reductase (NADPH) | 2,3-Dihydrodipicolinate + H+ + NADPH → NADP+ + 2,3,4,5-Tetrahydrodipicolinate | cytosol | 1.3.1.26 | k141_135_53 | -
THDPS: Tetrahydrodipicolinate succinylase | H2O + Succinyl-CoA + 2,3,4,5-Tetrahydrodipicolinate → CoA + N-Succinyl-2-L-amino-6-oxoheptanedioate | cytosol | 2.3.1.117 | k141_58_2 or k141_68_130 | -
SDPTA: Succinyldiaminopimelate transaminase | 2-Oxoglutarate + N-Succinyl-LL-2,6-diaminoheptanedioate ⇌ L-Glutamate + N-Succinyl-2-L-amino-6-oxoheptanedioate | cytosol | 2.6.1.17 | k141_102_211 or k141_134_23 or k141_148_281 or k141_155_24 or k141_155_410 or k141_79_6 | -
SDPDS: Succinyl-diaminopimelate desuccinylase | H2O + N-Succinyl-LL-2,6-diaminoheptanedioate → LL-2,6-Diaminoheptanedioate + Succinate | cytosol | 3.5.1.18 | k141_140_24 | -
DAPE: Diaminopimelate epimerase | LL-2,6-Diaminoheptanedioate ⇌ Meso-2,6-Diaminoheptanedioate | cytosol | 5.1.1.7 | k141_124_104 | -
DAPDC: Diaminopimelate decarboxylase | Meso-2,6-Diaminoheptanedioate + H+ → CO2 + L-Lysine | cytosol | 4.1.1.20 | k141_68_19 | -
LYSDC: Lysine decarboxylase | H+ + L-Lysine → 1,5-Diaminopentane + CO2 | cytosol | 4.1.1.18 | k141_131_233 | -
THRA2: L-allo-Threonine Aldolase | L-Allo-threonine → Acetaldehyde + Glycine | cytosol | - | k141_124_346 or k141_149_59 | -
THRS: Threonine synthase | H2O + O-Phospho-L-homoserine → Phosphate + L-Threonine | cytosol | 4.2.3.1 | k141_134_8 | -
THRA: Threonine aldolase | L-Threonine → Acetaldehyde + Glycine | cytosol | 4.1.2.48, 4.1.2.5 | k141_124_346 or k141_126_56 or k141_149_59 | -